1249655.3 (emmamglass/PATHGENN): Benzoate degradation
Organism: Ehrlichia chaffeensis str. Saint Vincent
3 reactions and 3 genes.
The model file names no subsystems; reactions are grouped by the subsystem or pathway that their identifiers have in BiGG, VMH, KEGG or MetaCyc, so a group may be only a fragment of its pathway.
Identifiers like ech:ECH_0368 are KEGG genes, often of other species, which seem to stand in for this genome's matching genes.

1. Protocatechuate:oxygen 3,4-oxidoreductase (decyclizing), EC 1.13.11.3
   Protocatechuate + O2 => 3-Carboxy-cis,cis-muconate + 2 H+  (cytosol)
   Genes: ech:ECH_0368

2. 3-hydroxypimeloyl-CoA:NAD+ oxidoreductase, EC 1.1.1.259
   3-Hydroxypimelyl-CoA + NAD <=> 3-Ketopimelyl-CoA + NADH + H+  (cytosol)
   Genes: ech:ECH_0585

3. 4-Carboxymethylbut-3-en-4-olide enol-lactonohydrolase, EC 3.1.1.24
   3-oxoadipate-enol-lactone + H2O <=> 3-Oxoadipate + H+  (cytosol)
   Genes: pre:PCA10_17250